Phospholipid Biosynthesis CL(14:0/16:1(9Z)/18:1(9Z)/18:1(9Z)) (PW758465)

Organism: Escherichia coli
Category: Metabolic

Summary
Phospholipids are membrane components in E. coli. The major phospholipids of E. coli are phosphatidylethanolamine, phosphatidylglycerol and cardiolipin. All phospholipids contain sn-glycerol-3-phosphate esterified with fatty acids at the sn-1 and sn-2 positions. The reaction starts from a glycerone phosphate (dihydroxyacetone phosphate) produced in glycolysis. The glycerone phosphate is transformed to a sn-glycerol 3-phosphate (glycerol 3 phosphate) by NADPH driven glycerol-3-phosphate dehydrogenase. Sn-glycerol 3-phosphate is transformed to a 1-acyl-sn-glycerol 3-phosphate(1-oleyl-2-lyso-phosphatidate , 1-palmitoylglycerol 3-phosphate , 1-stearoyl-sn-glycerol 3-phosphate). This can be achieve by a sn-glycerol-3-phosphate 1-0-acyltransferase that interacts either with a long-chain acyl-CoA or with an acyl-[acp]. The 1-acyl-sn-glycerol 3-phosphate is transformed into a 1,2-diacyl-sn-glycerol 3-phosphate through a 1-acylglycerol-3-phosphate O-acyltransferase. This compound is then converted into a CPD-diacylglycerol through a CTP (phosphatidate cytididyltransferase. CPD-diacylglycerol can be transformed either to a L-1-phosphatidylserine or a L-1-phosphatidylglycerol-phosphate through a phosphatidylserine synthase or a phosphatidylglycerophosphate synthase respectively. The L-1-phosphatidylserine transforms into L-1-phosphatidylethanolamine through a phosphatidylserine decarboxylase, o the other hand L-1-phosphatidylglycerol-phosphate gets transformed into a L-1-phosphatidyl-glycerol through a phosphatidylglycerophosphatase. These 2 products combines produce a cardiolipin and a ethanolamine. The L-1 phosphatidyl-glycerol can also interact with cardiolipin synthase resulting in a glycerol and a cardiolipin.

References
PMID 26443744